Vitamin B12 metabolism in Erysipelatoclostridium nov ERR2221185
Subsystem of AGORA2 Erysipelatoclostridium nov ERR2221185, a genome-scale metabolic model of Erysipelatoclostridium nov ERR2221185, version 2.01. It holds 7 reactions and 1 gene.

- ATP + Cobinamide + H+ ⇌ Adenosyl cobinamide + triphosphate(5-) in the cytosol. Cobinamide adenyltransferase (EC 2.5.1.17), encoded by ERR2221185.contigs.RAST.CDS.1770.
- Adenosyl cobinamide + ATP → Adenosyl cobinamide phosphate + ADP + H+ in the cytosol. Adenosyl cobinamide kinase (EC 2.7.1.156), no gene assigned.
- Adenosyl cobinamide phosphate + GTP + H+ → Adenosine-GDP-cobinamide + Diphosphate in the cytosol. Adenosyl cobinamide phosphate guanyltransferase (EC 2.7.1.156), no gene assigned.
- Adenosine-GDP-cobinamide + N1-(alpha-D-ribosyl)-5,6-dimethylbenzimidazole → Adenosylcobalamin + GMP + H+ in the cytosol. Adenosylcobalamin 5-phosphate synthase (EC 3.1.3.73), no gene assigned.
- 2 S-Adenosyl-L-methionine + Coproporphyrinogen III → 2 CO2 + 2 5-Deoxyadenosine + 2 L-methionine + Protoporphyrinogen IX in the cytosol. Oxygen Independent coproporphyrinogen-III oxidase (EC 1.3.99.22), no gene assigned.
- ATP + Cob(I)yrinate a,c diamide + H+ → Adenosyl cobyrinate diamide + triphosphate(5-) in the cytosol. cob(I)yrinic acid a,c-diamide adenosyltransferase (EC 2.5.1.17), encoded by ERR2221185.contigs.RAST.CDS.1770.
- N1-(5-Phospho-alpha-D-ribosyl)-5,6-dimethylbenzimidazole + H2O → phosphate + N1-(alpha-D-ribosyl)-5,6-dimethylbenzimidazole in the cytosol. alpha-ribazole 5-phosphate phosphatase (EC 3.1.3.-), no gene assigned.